374_genome (pavan-kumar-s/community_modelling): NAD(P)/NADPH interconversion
Organism: an organism or community that the file does not name
14 reactions and 5 genes.

1. ATP:NADH 2'-phosphotransferase (rxn00078_c0), EC 2.7.1.86, 2.7.1.96
   ATP + NADH -> H+ + ADP + NADPH  (cytosol)
   Genes: NODE_2_292024_292926
   KEGG R00105; MetaNetX MNXR106390

2. quinone reductase (rxn05747_c0), EC 7.1.1.2, 1.6.5.3
   H+ + NADH + Menaquinone 7 -> NAD + mql7  (cytosol)
   Genes: NODE_1_521226_522941 and NODE_2_181421_179478 and (NODE_2_174750_173053 or NODE_3_307699_306659)

3. NADH:ubiquinone oxidoreductase (rxn06108_c0), EC 7.1.1.2, 1.6.5.3
   H+ + NADH + Q -> NAD + QH2  (cytosol)
   Genes: NODE_1_521226_522941 and NODE_2_181421_179478 and NODE_3_307699_306659

4. NADH dehydrogenase (ubiquinone-8 & 3 protons) (periplasm) (rxn08972_c0), EC 7.1.1.2, 1.6.5.3
   5 H+ [cytosol] + NADH [cytosol] + Ubiquinone-8 [cytosol] <-> NAD [cytosol] + 4 H+ [extracellular space] + Ubiquinol-8 [cytosol]
   Genes: NODE_1_521226_522941 and NODE_2_181421_179478 and (NODE_2_174750_173053 or NODE_3_307699_306659)

5. dihydronicotinamide adenine dinucleotide-coenzyme Q reductase (rxn08975_c0), EC 7.1.1.2, 1.6.5.3
   H+ + NADH + Ubiquinone-8 -> NAD + Ubiquinol-8  (cytosol)
   Genes: NODE_1_521226_522941 and NODE_2_181421_179478 and (NODE_2_174750_173053 or NODE_3_307699_306659)

6. Complex I dehydrogenase (rxn09523_c0), EC 7.1.1.2, 1.6.5.3
   H+ + NADH + Ubiquinone-6 -> NAD + Ubiquinol-6  (cytosol)
   Genes: NODE_1_521226_522941 and NODE_2_181421_179478 and (NODE_2_174750_173053 or NODE_3_307699_306659)

7. NADH dehydrogenase (menaquinone-7 & 4 protons) (rxn13727_c0), EC 7.1.1.2, 1.6.5.3
   5 H+ [cytosol] + NADH [cytosol] + Menaquinone 7 [cytosol] -> NAD [cytosol] + 4 H+ [extracellular space] + mql7 [cytosol]
   Genes: NODE_1_521226_522941 and NODE_2_181421_179478 and (NODE_2_174750_173053 or NODE_3_307699_306659)

8. NADH dehydrogenase (methylmenaquinone-7 & 4 protons) (rxn13729_c0), EC 7.1.1.2, 1.6.5.3
   5 H+ [cytosol] + NADH [cytosol] + methylmenaquinone 7 [cytosol] <-> NAD [cytosol] + 4 H+ [extracellular space] + methymenaquinol 7 [cytosol]
   Genes: NODE_1_521226_522941 and NODE_2_181421_179478 and (NODE_2_174750_173053 or NODE_3_307699_306659)

9. NADH dehydrogenase (menaquinone-8 & 0 protons) (rxn08971_c0), EC 7.1.1.2, 1.6.5.3
   H+ + NADH + Menaquinone 8 -> NAD + Menaquinol 8  (cytosol)
   Genes: NODE_1_521226_522941 and NODE_2_181421_179478 and (NODE_2_174750_173053 or NODE_3_307699_306659)

10. NADH dehydrogenase (menaquinone-8 & 3 protons) (periplasm) (rxn08973_c0), EC 7.1.1.2, 1.6.5.3
   NAD [cytosol] + 3 H+ [extracellular space] + Menaquinol 8 [cytosol] -> 4 H+ [cytosol] + NADH [cytosol] + Menaquinone 8 [cytosol]
   Genes: NODE_1_521226_522941 and NODE_2_181421_179478 and (NODE_2_174750_173053 or NODE_3_307699_306659)

11. NADH dehydrogenase (menaquinone-8 & 2 protons) (rxn10123_c0), EC 7.1.1.2, 1.6.5.3
   3 H+ [cytosol] + NADH [cytosol] + Menaquinone 8 [cytosol] -> NAD [cytosol] + 2 H+ [extracellular space] + Menaquinol 8 [cytosol]
   Genes: NODE_1_521226_522941 and NODE_2_181421_179478 and (NODE_2_174750_173053 or NODE_3_307699_306659)

12. NADH dehydrogenase (demethylmenaquinone-8 & 3 protons) (periplasm) (rxn08974_c0), EC 7.1.1.2, 1.6.5.3
   NAD [cytosol] + 3 H+ [extracellular space] + 2-Demethylmenaquinol 8 [cytosol] -> 4 H+ [cytosol] + NADH [cytosol] + 2-Demethylmenaquinone 8 [cytosol]
   Genes: NODE_1_521226_522941 and NODE_2_181421_179478 and (NODE_2_174750_173053 or NODE_3_307699_306659)

13. quinone reductase (rxn08976_c0), EC 7.1.1.2, 1.6.5.3
   H+ + NADH + 2-Demethylmenaquinone 8 -> NAD + 2-Demethylmenaquinol 8  (cytosol)
   Genes: NODE_1_521226_522941 and NODE_2_181421_179478 and (NODE_2_174750_173053 or NODE_3_307699_306659)

14. NADH dehydrogenase (demethylmenaquinone-8 & 2.8 protons) (rxn10124_c0), EC 7.1.1.2, 1.6.5.3
   3.8 H+ [cytosol] + NADH [cytosol] + 2-Demethylmenaquinone 8 [cytosol] -> NAD [cytosol] + 2.8 H+ [extracellular space] + 2-Demethylmenaquinol 8 [cytosol]
   Genes: NODE_1_521226_522941 and NODE_2_181421_179478 and (NODE_2_174750_173053 or NODE_3_307699_306659)

Genes: NODE_2_292024_292926, NODE_1_521226_522941, NODE_2_181421_179478, NODE_2_174750_173053, NODE_3_307699_306659